Cardiolipin Biosynthesis CL(16:0/16:0/18:3(9Z,12Z,15Z)/18:3(9Z,12Z,15Z)) (SMP0083434, PW084452)

Organism: Caenorhabditis elegans
Category: Metabolic

Reactions and transport:
1. NADH + Dihydroxyacetone phosphate + Hydrogen Ion => NAD + Glycerol 3-phosphate; catalyst: Glycerol-3-phosphate dehydrogenase [NAD(+)], cytoplasmic (gpdh-2)
2. Palmityl-CoA + Glycerol 3-phosphate => Coenzyme A + LPA(16:0/0:0); catalyst: Probable glycerol-3-phosphate acyltransferase, mitochondrial (acl-6)
3. Palmityl-CoA + LPA(16:0/0:0) => Coenzyme A + PA(16:0/16:0); catalyst: Putative 1-acyl-sn-glycerol-3-phosphate acyltransferase acl-1 (acl-1)
4. Transport: PA(16:0/16:0) [Mitochondrial Outer Membrane] => PA(16:0/16:0) [Mitochondrial Inner Membrane]
5. Cytidine triphosphate + PA(16:0/16:0) => Pyrophosphate + CDP-DG(16:0/16:0); catalyst: Phosphatidate cytidylyltransferase (cdgs-1); EC 2.7.7.41
6. Glycerol 3-phosphate + CDP-DG(16:0/16:0) => Cytidine monophosphate + PGP(16:0/16:0); catalyst: CDP-diacylglycerol--glycerol-3-phosphate 3-phosphatidyltransferase (pgs-1); EC 2.7.8.5
7. Water + PGP(16:0/16:0) => PG(16:0/16:0) + Phosphate; catalyst: Uncharacterized protein (F13D11.3)
8. PG(16:0/16:0) + CDP-DG(18:3(9Z,12Z,15Z)/18:3(9Z,12Z,15Z)) => Cytidine monophosphate + CL(16:0/16:0/18:3(9Z,12Z,15Z)/18:3(9Z,12Z,15Z)); catalyst: Probable cardiolipin synthase (CMP-forming) (crls-1)

Linked pathways:
Glycolysis via Dihydroxyacetone phosphate

Proteins:
Probable glycerol-3-phosphate dehydrogenase 2 (gpdh-2, P34517); Probable cardiolipin synthase (CMP-forming) (crls-1, O01916); Uncharacterized protein (F13D11.3, Q19388); CDP-diacylglycerol--glycerol-3-phosphate 3-phosphatidyltransferase (pgs-1, Q9BL79); Phosphatidate cytidylyltransferase (cdgs-1, P53439); Putative 1-acyl-sn-glycerol-3-phosphate acyltransferase acl-1 (acl-1, Q93841); Probable glycerol-3-phosphate acyltransferase, mitochondrial (acl-6, Q22949)

Metabolites:
CDP-DG(16:0/16:0); CDP-DG(18:3(9Z,12Z,15Z)/18:3(9Z,12Z,15Z)); CL(16:0/16:0/18:3(9Z,12Z,15Z)/18:3(9Z,12Z,15Z)); Coenzyme A; Cytidine monophosphate; Cytidine triphosphate; Dihydroxyacetone phosphate; Glycerol 3-phosphate; Hydrogen Ion; LPA(16:0/0:0); NAD; NADH; PA(16:0/16:0); PG(16:0/16:0); PGP(16:0/16:0); Palmityl-CoA; Phosphate; Pyrophosphate; Water

Description:
Cardiolipin (CL) is an important component of the inner mitochondrial membrane where it constitutes about 20% of the total lipid composition. It is essential for the optimal function of numerous enzymes that are involved in mitochondrial energy metabolism (Wikipedia). Cardiolipin biosynthesis occurs mainly in the mitochondria, but there also exists an alternative synthesis route for CDP-diacylglycerol that takes place in the endoplasmic reticulum. This second route may supplement this pathway. All membrane-localized enzymes are coloured dark green in the image. First, dihydroxyacetone phosphate (or glycerone phosphate) from glycolysis is used by the cytosolic enzyme glycerol-3-phosphate dehydrogenase [NAD(+)] to synthesize sn-glycerol 3-phosphate. Second, the mitochondrial outer membrane enzyme glycerol-3-phosphate acyltransferase esterifies an acyl-group to the sn-1 position of sn-glycerol 3-phosphate to form 1-acyl-sn-glycerol 3-phosphate (lysophosphatidic acid or LPA). Third, the enzyme 1-acyl-sn-glycerol-3-phosphate acyltransferase converts LPA into phosphatidic acid (PA or 1,2-diacyl-sn-glycerol 3-phosphate) by esterifying an acyl-group to the sn-2 position of the glycerol backbone. PA is then transferred to the inner mitochondrial membrane to continue cardiolipin synthesis. Fourth, magnesium-dependent phosphatidate cytidylyltransferase catalyzes the conversion of PA into CDP-diacylglycerol. Fifth, CDP-diacylglycerol--glycerol-3-phosphate 3-phosphatidyltransferase synthesizes phosphatidylglycerophosphate (PGP). Sixth, phosphatidylglycerophosphatase and protein-tyrosine phosphatase dephosphorylates PGP to form phosphatidylglycerol (PG). Last, cardiolipin synthase catalyzes the synthesis of cardiolipin by transferring a phosphatidyl group from a second CDP-diacylglycerol to PG.